2702.98 (emmamglass/bacterialvaginosis_interactions): Ubiquinone and other terpenoid-quinone biosynthesis
Organism: Gardnerella vaginalis
7 reactions and 4 genes.
The model file names no subsystems; reactions are grouped by the subsystem or pathway that their identifiers have in BiGG, VMH, KEGG or MetaCyc, so a group may be only a fragment of its pathway.
Identifiers like gvg:HMPREF0421_20325 are KEGG genes, often of other species, which seem to stand in for this genome's matching genes.

1. Tyrosine Transaminase (rxn37937_c), EC 2.6.1.1, 2.6.1.5, 2.6.1.57
   L-Tyrosine + 2-Oxoglutarate <-> p-hydroxyphenylpyruvate + L-Glutamate  (cytosol)
   Genes: gvg:HMPREF0421_20325 or gvg:HMPREF0421_21299

2. rxn04673 (rxn04673_c), EC 2.5.1.-
   1-4-Dihydroxy-2-naphthoate + Phytyl diphosphate -> Demethylphylloquinone + CO2 + PPi + 2 H+  (cytosol)
   Genes: gvh:HMPREF9231_0993

3. rxn04674 (rxn04674_c), EC 2.1.1.163
   S-Adenosyl-L-methionine + Demethylphylloquinone -> Vitamin K1 + S-Adenosyl-homocysteine + H+  (cytosol)
   Genes: limn:HKT17_03515

4. R08774 (rxn15783_c), EC 2.1.1.201
   2-Polyprenyl-6-methoxy-1,4-benzoquinone + S-Adenosyl-L-methionine <-> 2-Polyprenyl-3-methyl-6-methoxy-1,4-benzoquinone + S-Adenosyl-homocysteine + H+  (cytosol)
   Genes: limn:HKT17_03515

5. S-Adenosyl-L-Methione:Demethylmenaquinone Methyltransferase (rxn06831_c), EC 2.1.1.163
   S-Adenosyl-L-methionine + 2dmmq7 <-> mql7 + S-Adenosyl-homocysteine + H+  (cytosol)
   Genes: limn:HKT17_03515

6. S-adenosyl-L-methione:demethylmenaquinol methyltransferase (rxn16584_c), EC 2.1.1.163
   Demethylmenaquinol + S-Adenosyl-L-methionine <-> Menaquinol + S-Adenosyl-homocysteine + H+  (cytosol)
   Genes: limn:HKT17_03515

7. rxn03397_c, EC 2.1.1.201
   2-Octaprenyl-6-methoxy-1,4-benzoquinone + S-Adenosyl-L-methionine -> 2-Octaprenyl-3-methyl-6-methoxy-1,4-benzoquinone + S-Adenosyl-homocysteine + H+  (cytosol)
   Genes: limn:HKT17_03515